Tyrosine metabolism in Escherichia coli PA28
Subsystem of AGORA2 Escherichia coli PA28, a genome-scale metabolic model of Escherichia coli PA28, version 2.01. It holds 5 reactions and 6 genes.

reaction | equation | compartment | EC | gene rule | PMID
Arogenate dehydrogenase (NAD+) | L-Arogenate + NAD+ <-> CO2 + NADH + L-tyrosine | cytosol | 1.3.1.43 | 1005501.3.3401_10_23.peg | -
2-iminoacetate synthase | S-Adenosyl-L-methionine + NADPH + L-tyrosine <-> 5-Deoxyadenosine + H+ + Iminoglycine + L-methionine + NADP+ + p-Cresol | cytosol | - | 1005501.3.4923.peg | -
Tyrosine Transaminase | 2-Oxoglutarate + L-tyrosine <-> 3-(4-hydroxyphenyl)pyruvate + L-glutamate | cytosol | 2.6.1.1, 2.6.1.5, 2.6.1.57, 2.6.1.9 | 1005501.3.1157_16_21.peg or 1005501.3.1157_16_21.peg or 1005501.3.2681_20.peg or 1005501.3.5010_16.peg | -
prephenate dehydrogenase | NAD+ + Prephenate -> 3-(4-hydroxyphenyl)pyruvate + CO2 + NADH | cytosol | 1.3.1.12 | 1005501.3.3401_10_23.peg | -
PrephenateNADP+ oxidoreductase(decarboxylating) | NADP+ + Prephenate -> 3-(4-hydroxyphenyl)pyruvate + CO2 + NADPH | cytosol | 1.3.1.13 | ECPA28_RS08870 | -